Cardiolipin Biosynthesis CL(10:0/a-15:0/19:0/i-24:0) (SMP0179681, PW181373)

Organism: Homo sapiens
Category: Metabolic

Description
Cardiolipin (CL) is an important component of the inner mitochondrial membrane where it constitutes about 20% of the total lipid composition. It is essential for the optimal function of numerous enzymes that are involved in mitochondrial energy metabolism (Wikipedia). Cardiolipin biosynthesis occurs mainly in the mitochondria, but there also exists an alternative synthesis route for CDP-diacylglycerol that takes place in the endoplasmic reticulum. This second route may supplement this pathway. All membrane-localized enzymes are coloured dark green in the image. First, dihydroxyacetone phosphate (or glycerone phosphate) from glycolysis is used by the cytosolic enzyme glycerol-3-phosphate dehydrogenase [NAD(+)] to synthesize sn-glycerol 3-phosphate. Second, the mitochondrial outer membrane enzyme glycerol-3-phosphate acyltransferase esterifies an acyl-group to the sn-1 position of sn-glycerol 3-phosphate to form 1-acyl-sn-glycerol 3-phosphate (lysophosphatidic acid or LPA). Third, the enzyme 1-acyl-sn-glycerol-3-phosphate acyltransferase converts LPA into phosphatidic acid (PA or 1,2-diacyl-sn-glycerol 3-phosphate) by esterifying an acyl-group to the sn-2 position of the glycerol backbone. PA is then transferred to the inner mitochondrial membrane to continue cardiolipin synthesis. Fourth, magnesium-dependent phosphatidate cytidylyltransferase catalyzes the conversion of PA into CDP-diacylglycerol. Fifth, CDP-diacylglycerol--glycerol-3-phosphate 3-phosphatidyltransferase synthesizes phosphatidylglycerophosphate (PGP). Sixth, phosphatidylglycerophosphatase and protein-tyrosine phosphatase dephosphorylates PGP to form phosphatidylglycerol (PG). Last, cardiolipin synthase catalyzes the synthesis of cardiolipin by transferring a phosphatidyl group from a second CDP-diacylglycerol to PG. It requires a divalent metal cation cofactor.

References
PMID 16678169, PMID 21173190, PMID 22409430, PMID 16460752, PMID 24549054, PMID 7772607, PMID 14702039, PMID 17974005